Cardiolipin Biosynthesis CL(18:4(6Z,9Z,12Z,15Z)/18:0/18:2(9Z,12Z)/16:0) (SMP0219505)

Organism: Homo sapiens
Category: Metabolite Pathway / Metabolic

Summary:
Cardiolipin (CL) is an important component of the inner mitochondrial membrane where it constitutes about 20% of the total lipid composition. It is essential for the optimal function of numerous enzymes that are involved in mitochondrial energy metabolism (Wikipedia). Cardiolipin biosynthesis occurs mainly in the mitochondria, but there also exists an alternative synthesis route for CDP-diacylglycerol that takes place in the endoplasmic reticulum. This second route may supplement this pathway. All membrane-localized enzymes are coloured dark green in the image. First, dihydroxyacetone phosphate (or glycerone phosphate) from glycolysis is used by the cytosolic enzyme glycerol-3-phosphate dehydrogenase [NAD(+)] to synthesize sn-glycerol 3-phosphate. Second, the mitochondrial outer membrane enzyme glycerol-3-phosphate acyltransferase esterifies an acyl-group to the sn-1 position of sn-glycerol 3-phosphate to form 1-acyl-sn-glycerol 3-phosphate (lysophosphatidic acid or LPA). Third, the enzyme 1-acyl-sn-glycerol-3-phosphate acyltransferase converts LPA into phosphatidic acid (PA or 1,2-diacyl-sn-glycerol 3-phosphate) by esterifying an acyl-group to the sn-2 position of the glycerol backbone. PA is then transferred to the inner mitochondrial membrane to continue cardiolipin synthesis. Fourth, magnesium-dependent phosphatidate cytidylyltransferase catalyzes the conversion of PA into CDP-diacylglycerol. Fifth, CDP-diacylglycerol--glycerol-3-phosphate 3-phosphatidyltransferase synthesizes phosphatidylglycerophosphate (PGP). Sixth, phosphatidylglycerophosphatase and protein-tyrosine phosphatase dephosphorylates PGP to form phosphatidylglycerol (PG). Last, cardiolipin synthase catalyzes the synthesis of cardiolipin by transferring a phosphatidyl group from a second CDP-diacylglycerol to PG. It requires a divalent metal cation cofactor.

Reactions among these elements:
1. Dihydroxyacetone phosphate + NADH => Glycerol 3-phosphate + NAD; enzyme: Glycerol-3-phosphate dehydrogenase [NAD(+)], cytoplasmic (GPD1)
2. Stearidonoyl-CoA + Glycerol 3-phosphate => Coenzyme A + LysoPA(18:4(6Z,9Z,12Z,15Z)/0:0); enzyme: Glycerol-3-phosphate acyltransferase (GPAM)

Proteins:
Glycerol-3-phosphate dehydrogenase [NAD(+)], cytoplasmic (GPD1, P21695); 1-Acyl-sn-glycerol-3-phosphate acyltransferase epsilon (AGPAT5, Q9NUQ2); Phosphatidate cytidylyltransferase 2 (CDS2, O95674); CDP-diacylglycerol--glycerol-3-phosphate 3-phosphatidyltransferase, mitochondrial (PGS1, Q32NB8); Phosphatidylglycerophosphatase and protein-tyrosine phosphatase 1 (PTPMT1, Q8WUK0); Cardiolipin synthase (CRLS1, Q9UJA2); Glycerol-3-phosphate acyltransferase

Genes in the diagram:
GPAM

Metabolites:
CDP-DG(18:2(9Z,12Z)/16:0); Coenzyme A; Cytidine monophosphate; Cytidine triphosphate; Dihydroxyacetone phosphate; Glycerol 3-phosphate; Hydrogen Ion; LysoPA(18:4(6Z,9Z,12Z,15Z)/0:0); NAD; NADH; PA(18:4(6Z,9Z,12Z,15Z)/18:0); PG(16:0/16:0); Phosphate; Pyrophosphate; Stearidonoyl-CoA; Stearoyl-CoA; Water

References:
PMID 16678169, PMID 21173190, PMID 22409430, PMID 18238778, PMID 24549054, PMID 7772607, PMID 14702039, PMID 17974005